A KEGG organism pathway
Organism: Amphiura filiformis (Eukaryotes > Animals > other Deuterostomes > Echinoderms)
Derived from the reference map by orthology, which does not show that the pathway is active here.
Only part of this genome's gene assignments is listed here. (part 5 of 9)

Reaction sequence 86 (genes listed for only part of it):
1. GTP <=> (8S)-3',8-Cyclo-7,8-dihydroguanosine 5'-triphosphate. GTP + S-Adenosyl-L-methionine + Reduced acceptor <=> (8S)-3',8-Cyclo-7,8-dihydroguanosine 5'-triphosphate + 5'-Deoxyadenosine + L-Methionine + Acceptor (R09394, EC 4.1.99.22). Catalysed by GTP 3',8-cyclase / cyclic pyranopterin monophosphate synthase: 140153612.
2. (8S)-3',8-Cyclo-7,8-dihydroguanosine 5'-triphosphate <=> Precursor Z. (8S)-3',8-Cyclo-7,8-dihydroguanosine 5'-triphosphate + H2O <=> Precursor Z + Diphosphate (R11372, EC 4.6.1.17). Catalysed by GTP 3',8-cyclase / cyclic pyranopterin monophosphate synthase: 140153612.
3. Precursor Z <=> Molybdopterin. Precursor Z + 2 Thiocarboxy-[sulfur-carrier protein] <=> Molybdopterin + 2 Sulfur-carrier protein (R09395, EC 2.8.1.12). Catalysed by molybdopterin synthase catalytic subunit: 140159334.
4. Molybdopterin <=> Adenylated molybdopterin. Reaction R09726.
5. Adenylated molybdopterin <=> Molybdoenzyme molybdenum cofactor. Reaction R09735.

Reaction sequence 87 (genes listed for only part of it):
1. L-Tryptophan <=> 5-Hydroxy-L-tryptophan. Tetrahydrobiopterin + L-Tryptophan + Oxygen <=> 5-Hydroxy-L-tryptophan + Dihydrobiopterin + H2O (R01814, EC 1.14.16.4). Catalysed by tryptophan 5-monooxygenase: 140165764.
2. 5-Hydroxy-L-tryptophan <=> Serotonin. 5-Hydroxy-L-tryptophan <=> Serotonin + CO2 (R02701, EC 4.1.1.28). Catalysed by aromatic-L-amino-acid/L-tryptophan decarboxylase: 140168357.
3. Serotonin <=> N-Acetylserotonin. Reaction R02911.
4. N-Acetylserotonin <=> Melatonin. Reaction R03130.

Reaction sequence 88 (genes listed for only part of it):
1. Propanoyl-CoA <=> (S)-Methylmalonyl-CoA. ATP + Propanoyl-CoA + HCO3- <=> ADP + Orthophosphate + (S)-Methylmalonyl-CoA (R01859, EC 6.4.1.3). Catalysed by propionyl-CoA carboxylase alpha subunit: 140156085; propionyl-CoA carboxylase beta subunit: 140155169.
2. (S)-Methylmalonyl-CoA <=> (R)-Methylmalonyl-CoA. Reaction R02765.
3. (R)-Methylmalonyl-CoA <=> Succinyl-CoA (R00833, EC 5.4.99.2). Catalysed by methylmalonyl-CoA mutase: 140151346.

Reaction sequence 89 (genes listed for only part of it):
1. N-Acylsphingosine <=> Galactosylceramide. Reaction R01500.
2. Galactosylceramide <=> Sulfatide. 3'-Phosphoadenylyl sulfate + Galactosylceramide <=> Adenosine 3',5'-bisphosphate + Sulfatide (R04017, EC 2.8.2.11). Catalysed by galactosylceramide sulfotransferase: 140139686, 140159584, 140167594.
3. New starting compound: 1-Alkyl-2-acylglycerol <=> Galactosyl-1-alkyl-2-acylglycerol. Reaction R10804.
4. Galactosyl-1-alkyl-2-acylglycerol <=> Seminolipid. 3'-Phosphoadenylyl sulfate + Galactosyl-1-alkyl-2-acylglycerol <=> Adenosine 3',5'-bisphosphate + Seminolipid (R10805, EC 2.8.2.11). Catalysed by galactosylceramide sulfotransferase: 140139686, 140159584, 140167594.

Reaction sequence 90 (genes listed for only part of it):
1. Lactosylceramide <=> GM3. Reaction R05937.
2. GM3 <=> GD3. CMP-N-acetylneuraminate + GM3 <=> CMP + GD3 (R05940, EC 2.4.3.8). Catalysed by alpha-N-acetylneuraminate alpha-2,8-sialyltransferase (sialyltransferase 8A): 140147871.
3. GD3 <=> GT3. CMP-N-acetylneuraminate + GD3 <=> CMP + GT3 (R05947, EC 2.4.3.8). Catalysed by alpha-N-acetyl-neuraminate alpha-2,8-sialyltransferase (sialyltransferase 8E): 140147881, 140147948; alpha-N-acetylneuraminate alpha-2,8-sialyltransferase (sialyltransferase 8A): 140147871.

Reaction sequence 91 (genes listed for only part of it):
1. Phosphatidate <=> CDP-diacylglycerol. CTP + Phosphatidate <=> Diphosphate + CDP-diacylglycerol (R01799, EC 2.7.7.41). Catalysed by phosphatidate cytidylyltransferase: 140171826.
2. CDP-diacylglycerol <=> Phosphatidylserine. Reaction R01800.
3. Phosphatidylserine <=> Phosphatidylethanolamine. Phosphatidylserine <=> Phosphatidylethanolamine + CO2 (R02055, EC 4.1.1.65). Catalysed by phosphatidylserine decarboxylase: 140155928.

Reaction sequence 92 (genes listed for only part of it):
1. myo-Inositol <=> D-Glucuronate. myo-Inositol + Oxygen <=> D-Glucuronate + H2O (R01184, EC 1.13.99.1). Catalysed by inositol oxygenase: 140154215.
2. D-Glucuronate <=> D-Glucuronate 1-phosphate. ATP + D-Glucuronate <=> ADP + D-Glucuronate 1-phosphate (R01476, EC 2.7.1.43). Catalysed by glucuronokinase: 140170193.
3. D-Glucuronate 1-phosphate <=> UDP-glucuronate. Reaction R01381.

Further reactions:
7alpha-Hydroxycholesterol <=> 7alpha-Hydroxycholest-4-en-3-one. 7alpha-Hydroxycholesterol + NAD+ <=> 7alpha-Hydroxycholest-4-en-3-one + NADH + H+ (R04263, EC 1.1.1.181). Catalysed by cholest-5-ene-3beta,7alpha-diol 3beta-dehydrogenase: 140138348.
4alpha-Methyl-5alpha-ergosta-8,14,24(28)-trien-3beta-ol <=> 4alpha-Methylfecosterol. 4alpha-Methyl-5alpha-ergosta-8,14,24(28)-trien-3beta-ol + NADPH + H+ <=> 4alpha-Methylfecosterol + NADP+ (R07483, EC 1.3.1.70). Catalysed by Delta14-sterol reductase: 140153070.
Delta7-Avenasterol <=> 5-Dehydroavenasterol. Delta7-Avenasterol + 2 Ferrocytochrome b5 + Oxygen + 2 H+ <=> 5-Dehydroavenasterol + 2 Ferricytochrome b5 + 2 H2O (R07486, EC 1.14.19.20). Catalysed by Delta7-sterol 5-desaturase: 140135901.
5-Dehydroavenasterol <=> Isofucosterol (R07487, EC 1.3.1.21). Catalysed by 7-dehydrocholesterol reductase: 140146488.
Episterol <=> 5-Dehydroepisterol. Episterol + 2 Ferrocytochrome b5 + Oxygen + 2 H+ <=> 5-Dehydroepisterol + 2 Ferricytochrome b5 + 2 H2O (R07491, EC 1.14.19.20). Catalysed by Delta7-sterol 5-desaturase: 140135901.
5-Dehydroepisterol <=> 24-Methylenecholesterol (R07492, EC 1.3.1.21). Catalysed by 7-dehydrocholesterol reductase: 140146488.
(3S)-Citramalyl-CoA <=> Acetyl-CoA + Pyruvate (R00237, EC 4.1.3.25). Catalysed by (S)-citramalyl-CoA lyase: 140140899.
OPC8-CoA <=> trans-2-Enoyl-OPC8-CoA. OPC8-CoA + FAD <=> trans-2-Enoyl-OPC8-CoA + FADH2 (R07888, EC 1.3.3.6). Catalysed by acyl-CoA oxidase: 140163189, 140163736, 140164793.
3-Oxo-OPC8-CoA <=> OPC6-CoA. OPC6-CoA + Acetyl-CoA <=> CoA + 3-Oxo-OPC8-CoA (R07891, EC 2.3.1.16). Catalysed by acetyl-CoA acyltransferase 1: 140150956.
OPC6-CoA <=> trans-2-Enoyl-OPC6-CoA. OPC6-CoA + FAD <=> trans-2-Enoyl-OPC6-CoA + FADH2 (R07892, EC 1.3.3.6). Catalysed by acyl-CoA oxidase: 140163189, 140163736, 140164793.
3-Oxo-OPC6-CoA <=> OPC4-CoA. OPC4-CoA + Acetyl-CoA <=> CoA + 3-Oxo-OPC6-CoA (R07895, EC 2.3.1.16). Catalysed by acetyl-CoA acyltransferase 1: 140150956.
OPC4-CoA <=> trans-2-Enoyl-OPC4-CoA. OPC4-CoA + FAD <=> trans-2-Enoyl-OPC4-CoA + FADH2 (R07896, EC 1.3.3.6). Catalysed by acyl-CoA oxidase: 140163189, 140163736, 140164793.
3-Oxo-OPC4-CoA <=> (+)-7-Isojasmonic acid CoA. (+)-7-Isojasmonic acid CoA + Acetyl-CoA <=> CoA + 3-Oxo-OPC4-CoA (R07899, EC 2.3.1.16). Catalysed by acetyl-CoA acyltransferase 1: 140150956.
4-Coumarate <=> p-Coumaroyl-CoA. ATP + 4-Coumarate + CoA <=> AMP + Diphosphate + p-Coumaroyl-CoA (R01616, EC 6.2.1.12). Catalysed by 4-coumarate--CoA ligase: 140165858, 140166658, 140171536.
Pyruvate <=> Oxaloacetate. ATP + Pyruvate + HCO3- <=> ADP + Orthophosphate + Oxaloacetate (R00344, EC 6.4.1.1). Catalysed by pyruvate carboxylase: 140152853.
2-Oxoglutarate <=> L-Glutamate. L-Glutamate + NADP+ + H2O <=> 2-Oxoglutarate + Ammonia + NADPH + H+ (R00248, EC 1.4.1.3). Catalysed by glutamate dehydrogenase (NAD(P)+): 140171737.
D-Erythrose 4-phosphate + Glycerone phosphate <=> Sedoheptulose 1,7-bisphosphate. Sedoheptulose 1,7-bisphosphate <=> Glycerone phosphate + D-Erythrose 4-phosphate (R01829, EC 4.1.2.13). Catalysed by fructose-bisphosphate aldolase, class I: 140155538.
7,8-Dihydroneopterin 3'-triphosphate <=> 7,8-Dihydroneopterin. 7,8-Dihydroneopterin 3'-triphosphate + 3 H2O <=> 7,8-Dihydroneopterin + 3 Orthophosphate (R04620, EC 3.1.3.1). Catalysed by alkaline phosphatase: 140138778, 140150056, 140154725, 140155932, 140161932, 140162949, 140165078, 140167439, 140167493, 140168125.
Dihydropteroate <=> Dihydrofolate. ATP + Dihydropteroate + L-Glutamate <=> ADP + Orthophosphate + Dihydrofolate (R02237, EC 6.3.2.17). Catalysed by folylpolyglutamate synthase: 140137761.
S-Adenosyl-L-methionine <=> S-Adenosylmethioninamine. S-Adenosyl-L-methionine + H+ <=> S-Adenosylmethioninamine + CO2 (R00178, EC 4.1.1.50). Catalysed by S-adenosylmethionine decarboxylase: 140141383.
5-Methylthio-D-ribose <=> S-Methyl-5-thio-D-ribose 1-phosphate. ATP + 5-Methylthio-D-ribose <=> ADP + S-Methyl-5-thio-D-ribose 1-phosphate (R04143, EC 2.7.1.100). Catalysed by 5-methylthioribose kinase: 140171152, 140171519, 140172067, 140172068, 140172137.
S-Methyl-5-thio-D-ribose 1-phosphate <=> S-Methyl-5-thio-D-ribulose 1-phosphate (R04420, EC 5.3.1.23). Catalysed by methylthioribose-1-phosphate isomerase: 140148000.
2,3-Diketo-5-methylthiopentyl-1-phosphate <=> 1,2-Dihydroxy-5-(methylthio)pent-1-en-3-one. 2,3-Diketo-5-methylthiopentyl-1-phosphate + H2O <=> 1,2-Dihydroxy-5-(methylthio)pent-1-en-3-one + Orthophosphate (R07395, EC 3.1.3.77). Catalysed by enolase-phosphatase E1: 140153041.
4-Methylthio-2-oxobutanoic acid <=> L-Methionine. 4-Methylthio-2-oxobutanoic acid + L-Glutamate <=> L-Methionine + 2-Oxoglutarate (R07396, EC 2.6.1.5). Catalysed by tyrosine aminotransferase: 140135686.
Isopentenyl phosphate <=> Isopentenyl diphosphate. ATP + Isopentenyl phosphate <=> ADP + Isopentenyl diphosphate (R10093, EC 2.7.4.26). Catalysed by isopentenyl phosphate kinase: 140168248.
3-Methyl-2-oxobutanoic acid <=> L-Valine. L-Valine + 2-Oxoglutarate <=> 3-Methyl-2-oxobutanoic acid + L-Glutamate (R01214, EC 2.6.1.42). Catalysed by branched-chain amino acid aminotransferase: 140155185.
(S)-3-Methyl-2-oxopentanoic acid <=> L-Isoleucine. L-Isoleucine + 2-Oxoglutarate <=> (S)-3-Methyl-2-oxopentanoic acid + L-Glutamate (R02199, EC 2.6.1.42). Catalysed by branched-chain amino acid aminotransferase: 140155185.
D-Glycerate <=> 2-Phospho-D-glycerate. D-Glycerate + ATP <=> 2-Phospho-D-glycerate + ADP (R08572, EC 2.7.1.165). Catalysed by glycerate 2-kinase: 140147879.
Malonyl-[acp] methyl ester <=> 3-Ketoglutaryl-[acp] methyl ester. Malonyl-[acp] methyl ester + Malonyl-[acyl-carrier protein] <=> 3-Ketoglutaryl-[acp] methyl ester + CO2 + Acyl-carrier protein (R10115, EC 2.3.1.179). Catalysed by 3-oxoacyl-[acyl-carrier-protein] synthase II: 140158953.
Glutaryl-[acp] methyl ester <=> 3-Ketopimeloyl-[acp] methyl ester. Glutaryl-[acp] methyl ester + Malonyl-[acyl-carrier protein] <=> 3-Ketopimeloyl-[acp] methyl ester + CO2 + Acyl-carrier protein (R10119, EC 2.3.1.179). Catalysed by 3-oxoacyl-[acyl-carrier-protein] synthase II: 140158953.
Dodecanoyl-[acyl-carrier protein] <=> Dodecanoic acid. Dodecanoyl-[acyl-carrier protein] + H2O <=> Acyl-carrier protein + Dodecanoic acid (R04014, EC 3.1.2.21). Catalysed by medium-chain acyl-[acyl-carrier-protein] hydrolase: 140148845.
Uridine <=> alpha-D-Ribose 1-phosphate. Uridine + Orthophosphate <=> Uracil + alpha-D-Ribose 1-phosphate (R01876, EC 2.4.2.3). Catalysed by uridine phosphorylase: 140142800.
Riboflavin <=> FMN. ATP + Riboflavin <=> ADP + FMN (R00549, EC 2.7.1.26). Catalysed by riboflavin kinase: 140142550.
FMN <=> FAD. ATP + FMN <=> Diphosphate + FAD (R00161, EC 2.7.7.2). Catalysed by FAD synthetase: 140154813.
L-Cystathionine <=> L-Homocysteine. L-Cystathionine + H2O <=> L-Homocysteine + Ammonia + Pyruvate (R01286, EC 4.4.1.13). Catalysed by kynurenine---oxoglutarate transaminase / cysteine-S-conjugate beta-lyase / glutamine---phenylpyruvate transaminase: 140136797.
L-Homocysteine <=> L-Methionine. 5-Methyltetrahydrofolate + L-Homocysteine <=> Tetrahydrofolate + L-Methionine (R00946, EC 2.1.1.13). Catalysed by 5-methyltetrahydrofolate--homocysteine methyltransferase: 140153394.
Cob(II)yrinate a,c diamide <=> Adenosyl cobyrinate a,c diamide. 2 ATP + 2 Cob(II)yrinate a,c diamide + [Reduced NADPH---hemoprotein reductase] <=> 2 Triphosphate + 2 Adenosyl cobyrinate a,c diamide + [Oxidized NADPH---hemoprotein reductase] (R12184, EC 2.5.1.17). Catalysed by cob(I)alamin adenosyltransferase: 140152830.
5-Carboxy-2-pentenoyl-CoA <=> (3S)-3-Hydroxyadipyl-CoA. 5-Carboxy-2-pentenoyl-CoA + H2O <=> (3S)-3-Hydroxyadipyl-CoA (R06942, EC 4.2.1.17). Catalysed by enoyl-CoA hydratase: 140137909; enoyl-CoA hydratase / 3-hydroxyacyl-CoA dehydrogenase / 3,2-trans-enoyl-CoA isomerase: 140159304; enoyl-CoA hydratase / long-chain 3-hydroxyacyl-CoA dehydrogenase: 140166382.
(3S)-3-Hydroxyadipyl-CoA <=> 3-Oxoadipyl-CoA. (3S)-3-Hydroxyadipyl-CoA + NAD+ <=> 3-Oxoadipyl-CoA + NADH + H+ (R06941, EC 1.1.1.35). Catalysed by 3-hydroxyacyl-CoA dehydrogenase: 140171435; enoyl-CoA hydratase / 3-hydroxyacyl-CoA dehydrogenase / 3,2-trans-enoyl-CoA isomerase: 140159304.
Coproporphyrin III <=> Fe-coproporphyrin III. Fe-coproporphyrin III + 2 H+ <=> Coproporphyrin III + Fe2+ (R11329, EC 4.99.1.9). Catalysed by protoporphyrin/coproporphyrin ferrochelatase: 140142779.
L-Galactose <=> L-Galactono-1,4-lactone. L-Galactose + NAD+ <=> L-Galactono-1,4-lactone + NADH + H+ (R07675, EC 1.1.1.122). Catalysed by D-threo-aldose 1-dehydrogenase: 140165645.
Oxaloacetate <=> L-Aspartate. L-Aspartate + 2-Oxoglutarate <=> Oxaloacetate + L-Glutamate (R00355, EC 2.6.1.1). Catalysed by aspartate aminotransferase, cytoplasmic: 140162523; aspartate aminotransferase, mitochondrial: 140135802.
Pyruvate <=> L-Alanine. L-Alanine + 2-Oxoglutarate <=> Pyruvate + L-Glutamate (R00258, EC 2.6.1.2). Catalysed by alanine transaminase: 140146607.
L-Glutamate <=> N-Acetyl-L-glutamate. Acetyl-CoA + L-Glutamate <=> CoA + N-Acetyl-L-glutamate (R00259, EC 2.3.1.1). Catalysed by N-acetylglutamate synthase: 140152717.
Acetate <=> Acetyl-CoA. ATP + Acetate + CoA <=> AMP + Diphosphate + Acetyl-CoA (R00235, EC 6.2.1.1). Catalysed by acetyl-CoA synthetase: 140165965.
2-Amino-3-carboxymuconate semialdehyde <=> 2-Aminomuconate semialdehyde. 2-Amino-3-carboxymuconate semialdehyde <=> 2-Aminomuconate semialdehyde + CO2 (R04323, EC 4.1.1.45). Catalysed by aminocarboxymuconate-semialdehyde decarboxylase: 140150941.
2-Oxo-3-hydroxy-4-phosphobutanoate <=> O-Phospho-4-hydroxy-L-threonine. O-Phospho-4-hydroxy-L-threonine + 2-Oxoglutarate <=> 2-Oxo-3-hydroxy-4-phosphobutanoate + L-Glutamate (R05085, EC 2.6.1.52). Catalysed by phosphoserine aminotransferase: 140142448.
Pyridoxine phosphate <=> Pyridoxal phosphate. Pyridoxine phosphate + Oxygen <=> Hydrogen peroxide + Pyridoxal phosphate (R00278, EC 1.4.3.5). Catalysed by pyridoxamine 5'-phosphate oxidase: 140163160.
Thiamin monophosphate <=> Thiamine. Thiamin monophosphate + H2O <=> Thiamine + Orthophosphate (R02135, EC 3.1.3.1). Catalysed by alkaline phosphatase: 140138778, 140150056, 140154725, 140155932, 140161932, 140162949, 140165078, 140167439, 140167493, 140168125.
Thiamine <=> Thiamin diphosphate. ATP + Thiamine <=> AMP + Thiamin diphosphate (R00619, EC 2.7.6.2). Catalysed by thiamine pyrophosphokinase: 140155709.
L-Tryptophan <=> Tryptamine. L-Tryptophan <=> Tryptamine + CO2 (R00685, EC 4.1.1.105, 4.1.1.28). Catalysed by aromatic-L-amino-acid/L-tryptophan decarboxylase: 140168357.
17alpha-Hydroxypregnenolone <=> 17alpha-Hydroxyprogesterone. 17alpha-Hydroxypregnenolone + NAD+ <=> 17alpha-Hydroxyprogesterone + NADH + H+ (R03327, EC 1.1.1.145, 5.3.3.1). Catalysed by 3beta-hydroxy-Delta5-steroid dehydrogenase / steroid Delta-isomerase: 140138346, 140168992, 140169339.
2-trans,6-trans-Farnesal <=> Farnesoic acid. 2-trans,6-trans-Farnesal + NAD+ + H2O <=> Farnesoic acid + NADH + H+ (R08146, EC 1.2.1.3). Catalysed by aldehyde dehydrogenase (NAD+): 140137791, 140165712.
Pregnenolone <=> Progesterone. Pregnenolone + NAD+ <=> Progesterone + NADH + H+ (R02216, EC 1.1.1.145, 5.3.3.1). Catalysed by 3beta-hydroxy-Delta5-steroid dehydrogenase / steroid Delta-isomerase: 140138346, 140168992, 140169339.
L-Threonine <=> 2-Oxobutanoate. L-Threonine <=> 2-Oxobutanoate + Ammonia (R00996, EC 4.3.1.19). Catalysed by threonine dehydratase: 140146207.
L-Tyrosine <=> Tyramine. L-Tyrosine <=> Tyramine + CO2 (R00736, EC 4.1.1.28). Catalysed by aromatic-L-amino-acid/L-tryptophan decarboxylase: 140168357.
Ammonia <=> L-Glutamine. ATP + L-Glutamate + Ammonia <=> ADP + Orthophosphate + L-Glutamine (R00253, EC 6.3.1.2). Catalysed by glutamine synthetase: 140138078, 140162747.
(2R)-3-Sulfolactate <=> 3-Sulfopyruvate. (2R)-3-Sulfolactate + NAD+ <=> 3-Sulfopyruvate + NADH + H+ (R07136, EC 1.1.1.37). Catalysed by malate dehydrogenase: 140135544.
N-Acetylornithine <=> L-Ornithine. N-Acetylornithine + H2O <=> Acetate + L-Ornithine (R00669, EC 3.5.1.14). Catalysed by aminoacylase: 140148096.
L-Aspartate <=> beta-Alanine. L-Aspartate <=> beta-Alanine + CO2 (R00489, EC 4.1.1.15). Catalysed by glutamate decarboxylase: 140142764.
Acetoacetate <=> (R)-3-Hydroxybutanoate. (R)-3-Hydroxybutanoate + NAD+ <=> Acetoacetate + NADH + H+ (R01361, EC 1.1.1.30). Catalysed by 3-hydroxybutyrate dehydrogenase: 140141237, 140141479, 140142698, 140142708, 140146575, 140154769, 140157043, 140157044, 140166364, 140167180.
L-Serine <=> Pyruvate. L-Serine <=> Pyruvate + Ammonia (R00220, EC 4.3.1.19). Catalysed by threonine dehydratase: 140146207.
Spermine <=> 3-Aminopropanal. Spermine + Oxygen + H2O <=> Spermidine + 3-Aminopropanal + Hydrogen peroxide (R09076, EC 1.5.3.16). Catalysed by polyamine oxidase: 140135665, 140139535, 140139638, 140140178, 140143819, 140147503, 140147504, 140151858, 140156042, 140157706, 140160613, 140160736, 140161294, 140165374, 140165454, 140167553, 140170658, 140170870, 140171024, 140171025, 140171026, 140171028, 140171031, 140171033, 140171208, 140171516, 140171818, 140171819, 140171820, 140171830, 140171831.
3-Aminopropanal <=> beta-Alanine. 3-Aminopropanal + NAD+ + H2O <=> beta-Alanine + NADH + H+ (R00904, EC 1.2.1.3). Catalysed by aldehyde dehydrogenase (NAD+): 140137791, 140165712; aldehyde dehydrogenase family 9 member A1: 140166571; aldehyde dehydrogenase family 7 member A1: 140171901.
GDP-mannose <=> GDP-4-dehydro-6-deoxy-D-mannose. GDP-mannose <=> GDP-4-dehydro-6-deoxy-D-mannose + H2O (R00888, EC 4.2.1.47). Catalysed by GDPmannose 4,6-dehydratase: 140146313.
N-Acetyl-alpha-D-galactosamine 1-phosphate <=> UDP-N-acetyl-D-galactosamine. UTP + N-Acetyl-alpha-D-galactosamine 1-phosphate <=> Diphosphate + UDP-N-acetyl-D-galactosamine (R10183, EC 2.7.7.83). Catalysed by UDP-N-acetylglucosamine/UDP-N-acetylgalactosamine diphosphorylase: 140165887.
S-Adenosyl-L-methionine <=> S-Adenosyl-L-homocysteine. S-Adenosyl-L-methionine + DNA cytosine <=> S-Adenosyl-L-homocysteine + 5-Methylcytosine in DNA (R04858, EC 2.1.1.37). Catalysed by DNA (cytosine-5)-methyltransferase 1: 140136914.
Sulfate <=> Adenylyl sulfate. ATP + Sulfate <=> Diphosphate + Adenylyl sulfate (R00529, EC 2.7.7.4). Catalysed by 3'-phosphoadenosine 5'-phosphosulfate synthase: 140171814.
Adenylyl sulfate <=> 3'-Phosphoadenylyl sulfate. ATP + Adenylyl sulfate <=> ADP + 3'-Phosphoadenylyl sulfate (R00509, EC 2.7.1.25). Catalysed by 3'-phosphoadenosine 5'-phosphosulfate synthase: 140171814.
2,5-Dioxopentanoate <=> 2-Oxoglutarate. 2,5-Dioxopentanoate + NADP+ + H2O <=> 2-Oxoglutarate + NADPH + H+ (R00264, EC 1.2.1.3). Catalysed by aldehyde dehydrogenase (NAD+): 140137791, 140165712.
L-Ornithine <=> L-Glutamate 5-semialdehyde. L-Ornithine + 2-Oxoglutarate <=> L-Glutamate 5-semialdehyde + L-Glutamate (R00667, EC 2.6.1.13). Catalysed by ornithine--oxo-acid transaminase: 140152026.
Phenylpyruvate <=> L-Phenylalanine. L-Phenylalanine + 2-Oxoglutarate <=> Phenylpyruvate + L-Glutamate (R00694, EC 2.6.1.1, 2.6.1.5). Catalysed by tyrosine aminotransferase: 140135686; aspartate aminotransferase, cytoplasmic: 140162523; aspartate aminotransferase, mitochondrial: 140135802.
alpha-D-Glucose 6-phosphate <=> D-Glucose 1-phosphate. D-Glucose 1-phosphate <=> alpha-D-Glucose 6-phosphate (R00959, EC 5.4.2.2). Catalysed by phosphoglucomutase: 140167987; phosphoglucomutase / phosphopentomutase: 140161389.
D-Mannose 6-phosphate <=> 3-Deoxy-D-glycero-D-galacto-non-2-ulopyranosonate 9-phosphate. Phosphoenolpyruvate + D-Mannose 6-phosphate + H2O <=> 3-Deoxy-D-glycero-D-galacto-non-2-ulopyranosonate 9-phosphate + Orthophosphate (R11439, EC 2.5.1.132). Catalysed by sialic acid synthase: 140162881.
3-Deoxy-D-glycero-D-galacto-non-2-ulopyranosonate <=> CMP-3-deoxy-D-glycero-D-galacto-non-2-ulopyranosonate. CTP + 3-Deoxy-D-glycero-D-galacto-non-2-ulopyranosonate <=> Diphosphate + CMP-3-deoxy-D-glycero-D-galacto-non-2-ulopyranosonate (R11441, EC 2.7.7.92). Catalysed by N-acylneuraminate/3-deoxy-D-glycero-D-galacto-nononate cytidylyltransferase: 140164668.
UDP-glucuronate <=> UDP-D-xylose. UDP-glucuronate <=> UDP-D-xylose + CO2 (R01384, EC 4.1.1.35). Catalysed by UDP-glucuronate decarboxylase: 140156045.
N-Acetyl-D-glucosamine <=> N-Acetyl-D-glucosamine 6-phosphate. ATP + N-Acetyl-D-glucosamine <=> ADP + N-Acetyl-D-glucosamine 6-phosphate (R01201, EC 2.7.1.59). Catalysed by N-acetylglucosamine kinase: 140149120.
O-Acetyl-L-serine + Hydrogen sulfide <=> L-Cysteine. O-Acetyl-L-serine + Hydrogen sulfide <=> L-Cysteine + Acetate (R00897, EC 2.5.1.47). Catalysed by cysteine synthase: 140153258.
Sphingosine <=> Sphingosine 1-phosphate. Sphingosine + ATP <=> Sphingosine 1-phosphate + ADP (R01926, EC 2.7.1.91). Catalysed by sphingosine kinase: 140156730.
Lc3Cer <=> Lc4Cer. UDP-D-galactose + Lc3Cer <=> UDP + Lc4Cer (R06006, EC 2.4.1.86). Catalysed by beta-1,3-galactosyltransferase 2: 140138964.
L-Fucose 1-phosphate <=> GDP-L-fucose. GTP + L-Fucose 1-phosphate <=> Diphosphate + GDP-L-fucose (R01951, EC 2.7.7.30). Catalysed by fucose-1-phosphate guanylyltransferase: 140139487.
Hexadecanoic acid <=> Palmitoyl-CoA. ATP + Hexadecanoic acid + CoA <=> AMP + Palmitoyl-CoA + Diphosphate (R01280, EC 6.2.1.3). Catalysed by long-chain-fatty-acid---CoA ligase: 140159159; long-chain-fatty-acid---CoA ligase: 140158653.
Ubiquinone + NADH + H+ => Ubiquinol + NAD+. Ubiquinone + NADH + H+ + 4 H+ <=> Ubiquinol + NAD+ + 4 H+ (R11945, EC 7.1.1.2). Catalysed by NADH dehydrogenase (ubiquinone) Fe-S protein 1: 140151167; NADH dehydrogenase (ubiquinone) Fe-S protein 2: 140170028; NADH dehydrogenase (ubiquinone) Fe-S protein 3: 140136168; NADH dehydrogenase (ubiquinone) Fe-S protein 8: 140146280; NADH dehydrogenase (ubiquinone) flavoprotein 1: 140158546; NADH dehydrogenase (ubiquinone) flavoprotein 2: 140135851.
Ubiquinone + Succinate <=> Ubiquinol + Fumarate (R13223, EC 1.3.5.1). Catalysed by succinate dehydrogenase (ubiquinone) flavoprotein subunit: 140162615; succinate dehydrogenase (ubiquinone) iron-sulfur subunit: 140156728.
D-Ribose 5-phosphate <=> 5-Phospho-alpha-D-ribose 1-diphosphate. ATP + D-Ribose 5-phosphate <=> AMP + 5-Phospho-alpha-D-ribose 1-diphosphate (R01049, EC 2.7.6.1). Catalysed by ribose-phosphate pyrophosphokinase: 140160981.
(Glc)3 (GlcNAc)2 (Man)9 (PP-Dol)1 + Protein asparagine <=> Dolichyl diphosphate + (Glc)3 (GlcNAc)2 (Man)9 (Asn)1. Protein asparagine + G00008 <=> Dolichyl diphosphate + G00009 (R05976, EC 2.4.99.18). Catalysed by dolichyl-diphosphooligosaccharide---protein glycosyltransferase subunit 1 (ribophorin I): 140148414; dolichyl-diphosphooligosaccharide---protein glycosyltransferase subunit 2 (ribophorin II): 140151459; dolichyl-diphosphooligosaccharide---protein glycosyltransferase subunit DDOST/WBP1: 140168349.
Malonyl-[acyl-carrier protein] + Hexadecanoyl-[acp] <=> 3-Oxostearoyl-[acp]. Hexadecanoyl-[acp] + Malonyl-[acyl-carrier protein] <=> 3-Oxostearoyl-[acp] + Acyl-carrier protein + CO2 (R07762, EC 2.3.1.179, 2.3.1.199). Catalysed by 3-oxoacyl-[acyl-carrier-protein] synthase II: 140158953; elongation of very long chain fatty acids protein 6: 140171111.
Octanoyl-[acp] <=> Octanoic acid. Octanoyl-[acp] + H2O <=> Acyl-carrier protein + Octanoic acid (R08157, EC 3.1.2.21). Catalysed by medium-chain acyl-[acyl-carrier-protein] hydrolase: 140148845.
Decanoyl-[acp] <=> Decanoic acid. Decanoyl-[acp] + H2O <=> Acyl-carrier protein + Decanoic acid (R08158, EC 3.1.2.21). Catalysed by medium-chain acyl-[acyl-carrier-protein] hydrolase: 140148845.
Tetradecanoyl-[acp] <=> Tetradecanoic acid. Tetradecanoyl-[acp] + H2O <=> Acyl-carrier protein + Tetradecanoic acid (R08159, EC 3.1.2.14). Catalysed by fatty acid synthase, animal type: 140149929.
Hexadecanoyl-[acp] <=> Hexadecanoic acid. Hexadecanoyl-[acp] + H2O <=> Acyl-carrier protein + Hexadecanoic acid (R01706, EC 2.3.1.85). Catalysed by fatty acid synthase, animal type: 140149929.
Hexadecanoic acid <=> Palmitoyl-CoA. Palmitoyl-CoA + H2O <=> CoA + Hexadecanoic acid (R01274, EC 3.1.2.2). Catalysed by acyl-coenzyme A thioesterase 1/2/4: 140140397, 140141274, 140143877, 140146164, 140146165, 140152128; acyl-coenzyme A thioesterase 7: 140157650.
Retinol <=> Retinal. Retinol + NAD+ <=> Retinal + NADH + H+ (R02124, EC 1.1.1.1). Catalysed by S-(hydroxymethyl)glutathione dehydrogenase / alcohol dehydrogenase: 140171712; retinol dehydrogenase 16: 140137743, 140138950.
Retinal <=> beta-Carotene. beta-Carotene + Oxygen <=> 2 Retinal (R00032, EC 1.13.11.63). Catalysed by beta-carotene 15,15'-dioxygenase: 140160678.
Retinal <=> Retinoate. Retinal + NAD+ + H2O <=> Retinoate + NADH + H+ (R02123, EC 1.2.1.36). Catalysed by retinal dehydrogenase: 140159321, 140171270.
Retinoate <=> all-trans-4-Hydroxyretinoic acid. Retinoate + [Reduced NADPH---hemoprotein reductase] + Oxygen <=> all-trans-4-Hydroxyretinoic acid + [Oxidized NADPH---hemoprotein reductase] + H2O (R08392, EC 1.14.14.-). Catalysed by cytochrome P450 family 26 subfamily A: 140152081.
Retinol <=> Retinal. Retinol + NADP+ <=> Retinal + NADPH + H+ (R08379, EC 1.1.1.300, 1.1.1.-). Catalysed by dehydrogenase/reductase SDR family member 4: 140135816; retinol dehydrogenase 8: 140137659, 140150375, 140150419, 140150421, 140151561, 140170712, 140170716, 140171254; retinol dehydrogenase 13: 140153490.
CoA <=> Acyl-carrier protein. CoA + Apo-[acyl-carrier protein] <=> Adenosine 3',5'-bisphosphate + Acyl-carrier protein (R01625, EC 2.7.8.-). Catalysed by 4'-phosphopantetheinyl transferase: 140161162.
Pantetheine 4'-phosphate <=> Dephospho-CoA. Dephospho-CoA + H2O <=> Pantetheine 4'-phosphate + AMP (R03036, EC 3.6.1.9). Catalysed by ectonucleotide pyrophosphatase/phosphodiesterase family member 1/3: 140166360.
Acetyl-CoA <=> Malonyl-CoA. Malonyl-CoA <=> Acetyl-CoA + CO2 (R00233, EC 4.1.1.9). Catalysed by malonyl-CoA decarboxylase: 140140919.
Malonyl-CoA <=> Very-long-chain 3-oxoacyl-CoA. Very-long-chain acyl-CoA + Malonyl-CoA <=> Very-long-chain 3-oxoacyl-CoA + CO2 + CoA (R10825, EC 2.3.1.199). Catalysed by elongation of very long chain fatty acids protein 6: 140171111; elongation of very long chain fatty acids protein 5: 140158934; elongation of very long chain fatty acids protein 4: 140168218, 140168220; elongation of very long chain fatty acids protein 7: 140141491.
Acetoacetyl-CoA <=> Acetoacetate. ATP + Acetoacetate + CoA <=> AMP + Diphosphate + Acetoacetyl-CoA (R01357, EC 6.2.1.16). Catalysed by acetoacetyl-CoA synthetase: 140154393.
Cholesterol <=> Cholesterol sulfate. Cholesterol + Sulfate <=> Cholesterol sulfate + H2O (R08941, EC 3.1.6.2). Catalysed by steryl-sulfatase: 140147364, 140163641, 140169957.
Cholesterol <=> Cholesterol sulfate. Cholesterol + 3'-Phosphoadenylyl sulfate <=> Cholesterol sulfate + Adenosine 3',5'-bisphosphate (R08977, EC 2.8.2.2). Catalysed by alcohol sulfotransferase: 140146354.
Episterol <=> 5,7,24(28)-Ergostatrienol. Episterol + 2 Ferrocytochrome b5 + Oxygen + 2 H+ <=> 5,7,24(28)-Ergostatrienol + 2 Ferricytochrome b5 + 2 H2O (R07505). Catalysed by Delta7-sterol 5-desaturase: 140135901.
beta-Alanine <=> beta-Alanyl-L-lysine. ATP + L-Lysine + beta-Alanine <=> ADP + Orthophosphate + beta-Alanyl-L-lysine (R00910, EC 6.3.2.11). Catalysed by carnosine synthase: 140162804.
beta-Alanine <=> Carnosine. ATP + L-Histidine + beta-Alanine <=> ADP + Orthophosphate + Carnosine (R01164, EC 6.3.2.11). Catalysed by carnosine synthase: 140162804.
Carnosine <=> beta-Alanyl-N(pi)-methyl-L-histidine. S-Adenosyl-L-methionine + Carnosine <=> S-Adenosyl-L-homocysteine + beta-Alanyl-N(pi)-methyl-L-histidine (R02144, EC 2.1.1.22). Catalysed by carnosine N-methyltransferase: 140141845.
beta-Alanine <=> Carnosine. Carnosine + H2O <=> beta-Alanine + L-Histidine (R01166, EC 3.4.13.18). Catalysed by cytosolic nonspecific dipeptidase: 140152752.
beta-Alanine + N(pi)-Methyl-L-histidine <=> beta-Alanyl-N(pi)-methyl-L-histidine. ATP + N(pi)-Methyl-L-histidine + beta-Alanine <=> ADP + Orthophosphate + beta-Alanyl-N(pi)-methyl-L-histidine (R03286, EC 6.3.2.11). Catalysed by carnosine synthase: 140162804.
3-Oxopropanoate <=> beta-Alanine. beta-Alanine + 2-Oxoglutarate <=> 3-Oxopropanoate + L-Glutamate (R00908, EC 2.6.1.19). Catalysed by 4-aminobutyrate aminotransferase / (S)-3-amino-2-methylpropionate transaminase: 140152521.
Propanoyl-CoA <=> (S)-Methylmalonyl-CoA. (S)-Methylmalonyl-CoA <=> Propanoyl-CoA + CO2 (R00923, EC 4.1.1.-). Catalysed by ethylmalonyl-CoA/methylmalonyl-CoA decarboxylase: 140166123.
Methylmalonate <=> (R)-Methylmalonyl-CoA. Methylmalonate + CoA + ATP <=> (R)-Methylmalonyl-CoA + AMP + Diphosphate (R03383, EC 6.2.1.-). Catalysed by malonyl-CoA/methylmalonyl-CoA synthetase: 140135889.
Propanoyl-CoA <=> 2-Methylacetoacetyl-CoA. Propanoyl-CoA + Acetyl-CoA <=> CoA + 2-Methylacetoacetyl-CoA (R00927, EC 2.3.1.16). Catalysed by acetyl-CoA acyltransferase 2: 140137320; acetyl-CoA acyltransferase: 140166383; acetyl-CoA acyltransferase 1: 140150956.
Propanoyl-CoA <=> Enzyme N6-(S-propyldihydrolipoyl)lysine. Propanoyl-CoA + Enzyme N6-(dihydrolipoyl)lysine <=> CoA + Enzyme N6-(S-propyldihydrolipoyl)lysine (R10998, EC 2.3.1.168). Catalysed by 2-oxoisovalerate dehydrogenase E2 component (dihydrolipoyl transacylase): 140146142.
L-Glutamate <=> L-Glutamine. L-Glutamine + H2O <=> L-Glutamate + Ammonia (R00256, EC 3.5.1.2, 6.3.5.5). Catalysed by glutaminase: 140162861; carbamoyl-phosphate synthase / aspartate carbamoyltransferase / dihydroorotase: 140148106.
2-Oxoglutaramate <=> 2-Oxoglutarate. 2-Oxoglutaramate + H2O <=> 2-Oxoglutarate + Ammonia (R00269, EC 3.5.1.3). Catalysed by omega-amidase: 140155461.
2-Oxoglutarate <=> L-Glutamate. 2 L-Glutamate + NAD+ <=> L-Glutamine + 2-Oxoglutarate + NADH + H+ (R00093, EC 1.4.1.14). Catalysed by glutamate synthase (NADH): 140157567.
L-Glutamate <=> (S)-1-Pyrroline-5-carboxylate. (S)-1-Pyrroline-5-carboxylate + NAD+ + 2 H2O <=> L-Glutamate + NADH + H+ (R00707, EC 1.2.1.88). Catalysed by 1-pyrroline-5-carboxylate dehydrogenase: 140141352.
2-Oxoglutarate <=> L-Glutamate. L-Glutamate + NAD+ + H2O <=> 2-Oxoglutarate + Ammonia + NADH + H+ (R00243, EC 1.4.1.3). Catalysed by glutamate dehydrogenase (NAD(P)+): 140171737.
Glycine + 2-Oxoglutarate <=> Glyoxylate + L-Glutamate. Glycine + H2O + Oxygen <=> Glyoxylate + Ammonia + Hydrogen peroxide (R00366, EC 1.4.3.3). Catalysed by D-amino-acid oxidase: 140166337.
Glyoxylate <=> Glycolate. Glycolate + NADP+ <=> Glyoxylate + NADPH + H+ (R00465, EC 1.1.1.79). Catalysed by glyoxylate/hydroxypyruvate reductase: 140158832.
Glyoxylate <=> (4R)-4-Hydroxy-2-oxoglutarate. (4R)-4-Hydroxy-2-oxoglutarate <=> Pyruvate + Glyoxylate (R00471, EC 4.1.3.16). Catalysed by 4-hydroxy-2-oxoglutarate aldolase: 140149244.
(4R)-4-Hydroxy-2-oxoglutarate <=> L-erythro-4-Hydroxyglutamate. L-erythro-4-Hydroxyglutamate + 2-Oxoglutarate <=> (4R)-4-Hydroxy-2-oxoglutarate + L-Glutamate (R05052, EC 2.6.1.1). Catalysed by aspartate aminotransferase, cytoplasmic: 140162523; aspartate aminotransferase, mitochondrial: 140135802.

The pathway described above: Metabolic pathways - Amphiura filiformis
KEGG pathway afil01100
